Mergem of CHO translated to metanetx (mergem v1.1.0) (natJimenez/eukaryo_methods): phosphatidate biosynthesis (yeast)
Organism: an organism or community that the file does not name
5 reactions and 28 genes.

1. dihydroxyacetone phosphate oleoyltransferase
   glycerone phosphate + oleoyl-CoA -> 1-oleoyl-2-lyso-glycerone phosphate + CoA  (cytosol)
   Genes: gp_EGW__ZERO____THREE____THREE____FIVE____TWO______FOUR____SIX______ONE__

2. acylglycerone-phosphate reductase
   1-oleoyl-2-lyso-glycerone phosphate + NADPH + H+ -> 1-oleoyl-sn-glycerol 3-phosphate + NADP+  (cytosol)
   Genes: gp_EGW__ZERO____ONE____TWO____EIGHT____ZERO______FOUR____SIX______ONE__

3. acyl-CoA:lyso-phosphatidate acyltransferase
   oleoyl-CoA + 1-oleoyl-sn-glycerol 3-phosphate -> bisoleoyl phosphatidate + CoA  (cytosol)
   Genes: gp_EGV__NINE____TWO____ZERO____ONE____SIX______FOUR____SIX______ONE__ or gp_EGW__ZERO____FOUR____SEVEN____THREE____FIVE______FOUR____SIX______ONE__ or gp_EGW__ZERO____FOUR____ZERO____EIGHT____EIGHT______FOUR____SIX______ONE__ or gp_EGV__NINE____NINE____TWO____TWO____EIGHT______FOUR____SIX______ONE__ or gp_EGW__ONE____ONE____THREE____SEVEN____THREE______FOUR____SIX______ONE__ or gp_EGW__ZERO____FIVE____SEVEN____FOUR____SEVEN______FOUR____SIX______ONE__ or gp_EGW__ZERO____ZERO____FIVE____FIVE____SIX______FOUR____SIX______ONE__ or gp_EGV__NINE____FIVE____ZERO____THREE____ZERO______FOUR____SIX______ONE__ or gp_EGV__NINE____EIGHT____THREE____ONE____NINE______FOUR____SIX______ONE__ or gp_EGW__ZERO____SEVEN____THREE____SEVEN____TWO______FOUR____SIX______ONE__ or gp_EGW__ONE____FOUR____SEVEN____SEVEN____TWO______FOUR____SIX______ONE__ or gp_EGV__NINE____EIGHT____SIX____NINE____NINE______FOUR____SIX______ONE__ or gp_EGV__NINE____THREE____ONE____SIX____FIVE______FOUR____SIX______ONE__ or gp_EGW__ZERO____SEVEN____THREE____SEVEN____THREE______FOUR____SIX______ONE__ or gp_EGV__NINE____EIGHT____FIVE____FIVE____SIX______FOUR____SIX______ONE__ or gp_EGV__NINE____FOUR____TWO____FOUR____EIGHT______FOUR____SIX______ONE__ or gp_EGW__ONE____TWO____NINE____ZERO____FOUR______FOUR____SIX______ONE__ or gp_EGV__NINE____FIVE____TWO____FIVE____ONE______FOUR____SIX______ONE__ or gp_EGV__NINE____EIGHT____ZERO____SIX____ONE______FOUR____SIX______ONE__ or gp_EGW__ZERO____EIGHT____THREE____FIVE____ONE______FOUR____SIX______ONE__ or gp_EGW__ONE____ONE____TWO____FOUR____SEVEN______FOUR____SIX______ONE__

4. glycerol-3-phosphate dehydrogenase
   glycerone phosphate + NADH + H+ -> sn-glycerol 3-phosphate + NAD+  (cytosol)
   Genes: gp_EGV__NINE____THREE____SIX____ZERO____FIVE______FOUR____SIX______ONE__ or gp_EGV__NINE____FOUR____FOUR____FIVE____NINE______FOUR____SIX______ONE__ or gp_EGV__NINE____ONE____SEVEN____SEVEN____SEVEN______FOUR____SIX______ONE__

5. glycerol-3-phosphate 1-O-oleoyltransferase
   oleoyl-CoA + sn-glycerol 3-phosphate -> 1-oleoyl-sn-glycerol 3-phosphate + CoA  (cytosol)
   Genes: gp_EGW__ZERO____THREE____THREE____EIGHT____SIX______FOUR____SIX______ONE__ or gp_EGW__ONE____ONE____TWO____FOUR____SEVEN______FOUR____SIX______ONE__ or gp_EGW__ZERO____FOUR____NINE____SEVEN____FOUR______FOUR____SIX______ONE__ or gp_EGV__NINE____FIVE____ZERO____THREE____ZERO______FOUR____SIX______ONE__